Glycine, serine and threonine metabolism in an organism or community that the file does not name
Subsystem of Model Exported from COBRA Toolbox (emilpaulitz/PCM), a genome-scale metabolic model of an organism or community that the file does not name. It holds 19 reactions and 34 genes.

1. L-serine ammonia-lyase, EC 4.3.1.19, 4.3.1.17
   Serine -> Ammonia + Pyruvate  (chloroplast)
   Genes: Lj1g3v4450420.1 or Lj5g3v0691270.1

2. L-serine:pyruvate aminotransferase, EC 2.6.1.51
   Pyruvate + Serine + H+, proton <-> L-Alanine + Hydroxypyruvate  (chloroplast)
   Genes: Potri.001G253300 or Potri.009G047700
   Note: Evidence and GPR from Uniprot or BRENDA

3. D-glycerate:NAD+ 2-oxidoreductase, EC 1.1.1.26, 1.1.1.29, 1.1.1.81
   NAD+ + Glycerate <-> NADH + Hydroxypyruvate  (chloroplast)
   Note: Imported from aragem model, gpr from Uniprot

4. ATP:L-aspartate 4-phosphotransferase, EC 2.7.2.4
   Adenosine 5-triphosphate + Aspartate -> Adenosine 5-diphosphate + Aspartyl-4-phosphate  (chloroplast)
   Genes: Lj1g3v3904250.1 or Lj4g3v2578310.1 or Lj6g3v0292010.1

5. L-Aspartate-4-semialdehyde:NADP+ oxidoreductase (phosphorylating), EC 1.2.1.11
   NADP+ + Orthophosphate + Aspartate 4-semialdehyde <-> NADPH + H+, proton + Aspartyl-4-phosphate  (chloroplast)
   Genes: Lj4g3v3113380.1 or Lj4g3v3113380.2

6. 3-Phospho-D-glycerate:NAD+ 2-oxidoreductase, EC 1.1.1.95
   NAD+ + 3-Phosphoglycerate <-> NADH + H+, proton + 3-Phosphohydroxypyruvate  (chloroplast)
   Genes: Lj0g3v0067359.1 or Lj0g3v0310819.1 or Lj5g3v2113470.1 or Lj5g3v2113470.2

7. L-homoserine:NADP+ oxidoreductase, EC 1.1.1.3
   NADP+ + Homoserine <-> NADPH + H+, proton + Aspartate 4-semialdehyde  (chloroplast)

8. p-cumic alcohol:NAD+ oxidoreductase, EC 1.2.1.8
   H2O, water + NAD+ + Betaine aldehyde <-> NADH + 2 H+, proton + Betaine  (chloroplast)
   Genes: Lj4g3v1561610.1
   Note: Imported from aragem model, gpr from Uniprot

9. choline,reduced-ferredoxin:oxygen oxidoreductase, EC 1.14.15.7
   O2, oxygen + 2 H+, proton + 2 Reduced ferredoxin + Choline -> 2 H2O, water + 2 Oxidized ferredoxin + Betaine aldehyde  (chloroplast)
   Genes: Lj4g3v2139640.3
   Note: Imported from aragem model, gpr from Uniprot

10. O-phospho-L-homoserine phosphate-lyase (adding water;L-threonine-forming), EC 4.2.3.1
   H2O, water + O-Phosphohomoserine -> Orthophosphate + L-Threonine  (chloroplast)
   Genes: Lj3g3v0336700.1 or Lj3g3v0336710.1 or Lj3g3v0338910.1

11. L-threonine ammonia-lyase (2-oxobutanoate-forming), EC 4.3.1.19
   L-Threonine -> Ammonia + 2-Oxobutanoate  (chloroplast)
   Genes: Lj1g3v4450420.1 or Lj5g3v0691270.1

12. L-threonine acetaldehyde-lyase (glycine-forming), EC 4.1.2.48, 4.1.2.5
   L-Threonine <-> Glycine + Acetaldehyde  (chloroplast)
   Genes: Potri.013G046400 or Potri.019G018500
   Note: Evidence and GPR from Uniprot or BRENDA

13. p-cumic alcohol:NADP+ oxidoreductase, EC 1.2.1.8
   H2O, water + NADP+ + Betaine aldehyde -> NADPH + 2 H+, proton + Betaine  (chloroplast)
   Genes: Lj4g3v1561610.1
   Note: Imported from aragem model, gpr from Uniprot

14. aminoacetone:oxygen oxidoreductase(deaminating), EC 1.4.3.21, 1.4.3.4
   H2O, water + O2, oxygen + H+, proton + Aminoacetone -> Ammonia + Hydrogen peroxide + Methylglyoxal  (chloroplast)
   Genes: Lj0g3v0054319.1 or Ljchlorog3v0000040.1 or Ljmitog3v0000680.1 or lcl_NC_002694.1_prot_NP_084780.1_3
   Note: Evidence and GPR from Uniprot or BRENDA

15. L-serine hydro-lyase (adding homocysteine; L-cystathionine-forming), EC 4.2.1.22
   Serine + Homocysteine <-> H2O, water + Cystathionine  (chloroplast)
   Genes: Lj5g3v0691270.1
   Note: Evidence and GPR from Uniprot or BRENDA

16. 3-Phosphoserine:2-oxoglutarate aminotransferase, EC 2.6.1.52
   alpha-Ketoglutarate, 2-Oxoglutarate + O-Phosphoserine <-> Glutamate + 3-Phosphohydroxypyruvate  (chloroplast)
   Genes: Lj2g3v1645510.1

17. D-phosphoglycerate 2,3-phosphomutase, EC 5.4.2.11, 5.4.2.12
   2-Phosphoglycerate <-> 3-Phosphoglycerate  (chloroplast)
   Genes: Lj0g3v0032249.1 or Lj1g3v0638730.1 or Lj1g3v0638730.2 or Lj4g3v2820090.1

18. L-serine hydro-lyase [adding 1-C-(indol-3-yl)glycerol 3-phosphate; L-tryptophan and glyceraldehyde-3-phosphate-forming], EC 4.2.1.20
   Serine + Indoleglycerol phosphate -> H2O, water + L-Tryptophan + 2 H+, proton + Glyceraldehyde 3-phosphate  (chloroplast)
   Genes: (At3g54640 and (Lj0g3v0362709.1 or Lj6g3v0896480.1)) or (At3g54640 and (Lj0g3v0362709.1 or Lj6g3v0896480.1))

19. H-Ser kinase, EC 2.7.1.39
   Adenosine 5-triphosphate + Homoserine -> Adenosine 5-diphosphate + H+, proton + O-Phosphohomoserine  (chloroplast)
   Genes: Lj2g3v3413250.1 or Lj2g3v3413250.2
   KEGG R01771